A KEGG organism pathway
Organism: Francisella tularensis subsp. tularensis SCHU S4 (Prokaryotes > Bacteria > other Gammaproteobacteria > Francisella) (part 2 of 4)
Derived from the reference map by orthology, which does not show that the pathway is active here.

## Reaction sequence 17
1. D-Ribulose 5-phosphate <=> D-Arabinose 5-phosphate. D-Arabinose 5-phosphate <=> D-Ribulose 5-phosphate (R01530, EC 5.3.1.13). Catalysed by arabinose-5-phosphate isomerase: kdsD (FTT_0788c).
2. D-Arabinose 5-phosphate <=> 3-Deoxy-D-manno-octulosonate 8-phosphate. 3-Deoxy-D-manno-octulosonate 8-phosphate + Orthophosphate <=> Phosphoenolpyruvate + D-Arabinose 5-phosphate + H2O (R03254, EC 2.5.1.55). Catalysed by 2-dehydro-3-deoxyphosphooctonate aldolase (KDO 8-P synthase): kdsA (FTT_0701).
3. 3-Deoxy-D-manno-octulosonate 8-phosphate <=> 3-Deoxy-D-manno-octulosonate. 3-Deoxy-D-manno-octulosonate 8-phosphate + H2O <=> 3-Deoxy-D-manno-octulosonate + Orthophosphate (R03350, EC 3.1.3.45). Catalysed by 3-deoxy-D-manno-octulosonate 8-phosphate phosphatase (KDO 8-P phosphatase): yrbI (FTT_1027c).
4. 3-Deoxy-D-manno-octulosonate <=> CMP-3-deoxy-D-manno-octulosonate. CTP + 3-Deoxy-D-manno-octulosonate <=> Diphosphate + CMP-3-deoxy-D-manno-octulosonate (R03351, EC 2.7.7.38). Catalysed by 3-deoxy-manno-octulosonate cytidylyltransferase (CMP-KDO synthetase): kdsB (FTT_1478c).

## Reaction sequence 18
1. Glycine + Lipoylprotein <=> [Protein]-S8-aminomethyldihydrolipoyllysine + CO2 (R03425, EC 1.4.4.2). Catalysed by glycine cleavage system P protein (glycine dehydrogenase) subunit 1: gcvP1 (FTT_0409); glycine cleavage system P protein (glycine dehydrogenase) subunit 2: gcvP2 (FTT_0410).
2. [Protein]-S8-aminomethyldihydrolipoyllysine + Tetrahydrofolate <=> Dihydrolipoylprotein + 5,10-Methylenetetrahydrofolate + Ammonia (R04125, EC 2.1.2.10). Catalysed by glycine cleavage system T protein (aminomethyltransferase): gcvT (FTT_0407).
3. Dihydrolipoylprotein <=> Lipoylprotein. Dihydrolipoylprotein + NAD+ <=> Lipoylprotein + NADH + H+ (R03815, EC 1.8.1.4). Catalysed by dihydrolipoyl dehydrogenase: lpd.
4. From the substrate of step 2: Glycine + Tetrahydrofolate <=> Ammonia + 5,10-Methylenetetrahydrofolate. Glycine + Tetrahydrofolate + NAD+ <=> 5,10-Methylenetetrahydrofolate + Ammonia + CO2 + NADH + H+ (R01221, EC 1.4.1.27). Catalysed by glycine cleavage system P protein (glycine dehydrogenase) subunit 1: gcvP1; glycine cleavage system P protein (glycine dehydrogenase) subunit 2: gcvP2; dihydrolipoyl dehydrogenase: lpd; glycine cleavage system T protein (aminomethyltransferase): gcvT; glycine cleavage system H protein: gcvH1 (FTT_0408), gcvH2 (FTT_0812).

## Reaction sequence 19 (genes listed for only part of it)
1. Acetyl-CoA <=> Malonyl-CoA. ATP + Acetyl-CoA + HCO3- <=> ADP + Orthophosphate + Malonyl-CoA (R00742, EC 6.4.1.2). Catalysed by acetyl-CoA carboxylase, biotin carboxylase subunit: accC (FTT_0473); acetyl-CoA carboxylase carboxyl transferase subunit alpha: accA (FTT_1498c); acetyl-CoA carboxylase carboxyl transferase subunit beta: accD (FTT_0372c); acetyl-CoA carboxylase biotin carboxyl carrier protein: accB (FTT_0472).
2. Malonyl-CoA <=> Malonyl-[acyl-carrier protein]. Malonyl-CoA + Acyl-carrier protein <=> CoA + Malonyl-[acyl-carrier protein] (R01626, EC 2.3.1.39). Catalysed by [acyl-carrier-protein] S-malonyltransferase: FTT_1374.
3. From the substrate of step 1: Acetyl-CoA <=> Acetyl-[acyl-carrier protein]. Reaction R01624. No gene is listed for this step.
4. Acetyl-[acyl-carrier protein] + Malonyl-[acyl-carrier protein] <=> Acetoacetyl-[acp]. Reaction R04355 (fabF), as in step 1 of reaction sequence 1.
Alternative to steps 3-4: Acetyl-CoA + Malonyl-[acyl-carrier protein] <=> Acetoacetyl-[acp]. Acetyl-CoA + Malonyl-[acyl-carrier protein] <=> Acetoacetyl-[acp] + CoA + CO2 (R10707, EC 2.3.1.180). Catalysed by 3-oxoacyl-[acyl-carrier-protein] synthase III: fabH (FTT_1373).

## Reaction sequence 20
1. Octanoyl-[acp] <=> [Lipoyl-carrier protein E2]-N6-octanoyl-L-lysine. Octanoyl-[acp] + Lipoyl-carrier protein E2 <=> [Lipoyl-carrier protein E2]-N6-octanoyl-L-lysine + Acyl-carrier protein (R12427, EC 2.3.1.181). Catalysed by lipoyl(octanoyl) transferase: lipB (FTT_1031).
2. [Lipoyl-carrier protein E2]-N6-octanoyl-L-lysine <=> Enzyme N6-(dihydrolipoyl)lysine. [Lipoyl-carrier protein E2]-N6-octanoyl-L-lysine + [Fe-S] cluster scaffold protein carrying a [4Fe-4S]2+ cluster + 2 S-Adenosyl-L-methionine + 2 Reduced [2Fe-2S] ferredoxin + 8 H+ <=> Enzyme N6-(dihydrolipoyl)lysine + [Fe-S] cluster scaffold protein + 2 Hydrogen sulfide + 4 Fe2+ + 2 L-Methionine + 2 5'-Deoxyadenosine + 2 Oxidized [2Fe-2S] ferredoxin (R12423, EC 2.8.1.8). Catalysed by lipoyl synthase: lipA (FTT_0653).
3. From the substrate of step 1: Octanoyl-[acp] <=> [Glycine cleavage system H]-N6-octanoyl-L-lysine. Octanoyl-[acp] + Glycine cleavage system H <=> [Glycine cleavage system H]-N6-octanoyl-L-lysine + Acyl-carrier protein (R12428, EC 2.3.1.181). Catalysed by lipoyl(octanoyl) transferase: lipB.
4. [Glycine cleavage system H]-N6-octanoyl-L-lysine <=> Dihydrolipoylprotein. [Glycine cleavage system H]-N6-octanoyl-L-lysine + [Fe-S] cluster scaffold protein carrying a [4Fe-4S]2+ cluster + 2 S-Adenosyl-L-methionine + 2 Reduced [2Fe-2S] ferredoxin + 8 H+ <=> Dihydrolipoylprotein + [Fe-S] cluster scaffold protein + 2 Hydrogen sulfide + 4 Fe2+ + 2 L-Methionine + 2 5'-Deoxyadenosine + 2 Oxidized [2Fe-2S] ferredoxin (R12424, EC 2.8.1.8). Catalysed by lipoyl synthase: lipA.

## Reaction sequence 21
1. UDP-N-acetyl-alpha-D-glucosamine <=> UDP-N-acetyl-2-amino-2-deoxy-D-glucuronate. UDP-N-acetyl-alpha-D-glucosamine + 2 NAD+ + H2O <=> UDP-N-acetyl-2-amino-2-deoxy-D-glucuronate + 2 NADH + 2 H+ (R00421, EC 1.1.1.136). Catalysed by UDP-N-acetyl-D-glucosamine/UDP-N-acetyl-D-galactosamine dehydrogenase: wbtE (FTT_1460c).
2. UDP-N-acetyl-2-amino-2-deoxy-D-glucuronate <=> UDP-N-acetyl-D-galactosaminuronic acid (R08706, EC 5.1.3.45). Catalysed by UDP-N-acetylglucosamine/UDP-N-acetyl-alpha-D-glucosaminouronate 4-epimerase: wbtF (FTT_1459c).
3. From the substrate of step 1: UDP-N-acetyl-alpha-D-glucosamine <=> UDP-N-acetyl-D-galactosamine (R00418, EC 5.1.3.7). Catalysed by UDP-N-acetylglucosamine/UDP-N-acetyl-alpha-D-glucosaminouronate 4-epimerase: wbtF.
4. UDP-N-acetyl-D-galactosamine <=> UDP-N-acetyl-D-galactosaminuronic acid. UDP-N-acetyl-D-galactosamine + 2 NAD+ + H2O <=> UDP-N-acetyl-D-galactosaminuronic acid + 2 NADH + 2 H+ (R06894, EC 1.1.1.-). Catalysed by UDP-N-acetyl-D-glucosamine/UDP-N-acetyl-D-galactosamine dehydrogenase: wbtE.

## Reaction sequence 22
1. 3-Phospho-D-glycerate <=> 3-Phosphonooxypyruvate. 3-Phospho-D-glycerate + NAD+ <=> 3-Phosphonooxypyruvate + NADH + H+ (R01513, EC 1.1.1.95). Catalysed by D-3-phosphoglycerate dehydrogenase / 2-oxoglutarate reductase: serA (FTT_1230).
2. 3-Phosphonooxypyruvate <=> O-Phospho-L-serine. O-Phospho-L-serine + 2-Oxoglutarate <=> 3-Phosphonooxypyruvate + L-Glutamate (R04173, EC 2.6.1.52). Catalysed by phosphoserine aminotransferase: serC (FTT_0560c).
3. O-Phospho-L-serine <=> L-Serine. O-Phospho-L-serine + H2O <=> L-Serine + Orthophosphate (R00582, EC 3.1.3.3). Catalysed by phosphoserine phosphatase: FTT_0568.

## Reaction sequence 23
1. alpha-D-Glucose <=> alpha-D-Glucose 6-phosphate. ATP + alpha-D-Glucose <=> ADP + alpha-D-Glucose 6-phosphate (R01786, EC 2.7.1.2). Catalysed by glucokinase: glk1 (FTT_1295c); glucokinase: FTT_0932.
2. alpha-D-Glucose 6-phosphate <=> D-Glucose 1-phosphate. D-Glucose 1-phosphate <=> alpha-D-Glucose 6-phosphate (R00959, EC 5.4.2.2). Catalysed by phosphoglucomutase: pgm (FTT_0414).
3. D-Glucose 1-phosphate <=> UDP-glucose. UTP + D-Glucose 1-phosphate <=> Diphosphate + UDP-glucose (R00289, EC 2.7.7.9). Catalysed by UTP--glucose-1-phosphate uridylyltransferase: galU (FTT_0757).

## Reaction sequence 24
1. Phosphatidate <=> CDP-diacylglycerol. CTP + Phosphatidate <=> Diphosphate + CDP-diacylglycerol (R01799, EC 2.7.7.41). Catalysed by phosphatidate cytidylyltransferase: cdsA (FTT_0318).
2. CDP-diacylglycerol <=> Phosphatidylserine. CDP-diacylglycerol + L-Serine <=> CMP + Phosphatidylserine (R01800, EC 2.7.8.8). Catalysed by CDP-diacylglycerol---serine O-phosphatidyltransferase: FTT_0835.
3. Phosphatidylserine <=> Phosphatidylethanolamine. Phosphatidylserine <=> Phosphatidylethanolamine + CO2 (R02055, EC 4.1.1.65). Catalysed by phosphatidylserine decarboxylase: psd (FTT_0384c).

## Reaction sequence 25
1. L-Glutamate <=> gamma-L-Glutamyl-L-cysteine. ATP + L-Glutamate + L-Cysteine <=> ADP + Orthophosphate + gamma-L-Glutamyl-L-cysteine (R00894, EC 6.3.2.2). Catalysed by glutamate---cysteine ligase: gshA (FTT_0367c).
2. gamma-L-Glutamyl-L-cysteine <=> Glutathione. ATP + gamma-L-Glutamyl-L-cysteine + Glycine <=> ADP + Orthophosphate + Glutathione (R00497, EC 6.3.2.3). Catalysed by glutathione synthase: gshB (FTT_0926).

## Reaction sequence 26
1. alpha-D-Galactose <=> alpha-D-Galactose 1-phosphate. ATP + alpha-D-Galactose <=> ADP + alpha-D-Galactose 1-phosphate (R01092, EC 2.7.1.6). Catalysed by galactokinase: galK (FTT_1476).
2. alpha-D-Galactose 1-phosphate <=> UDP-alpha-D-galactose. UDP-glucose + alpha-D-Galactose 1-phosphate <=> D-Glucose 1-phosphate + UDP-alpha-D-galactose (R00955, EC 2.7.7.12). Catalysed by UDPglucose--hexose-1-phosphate uridylyltransferase: galT (FTT_1475).

## Reaction sequence 27
1. Acetyl-CoA <=> Acetyl phosphate. Acetyl-CoA + Orthophosphate <=> CoA + Acetyl phosphate (R00230, EC 2.3.1.8). Catalysed by phosphate acetyltransferase: pta (FTT_1754).
2. Acetyl phosphate <=> Acetate. ATP + Acetate <=> ADP + Acetyl phosphate (R00315, EC 2.7.2.1). Catalysed by acetate kinase: tdcD (FTT_1753).

## Reaction sequence 28
1. Starch <=> D-Glucose 1-phosphate. Starch + Orthophosphate <=> Amylose + D-Glucose 1-phosphate (R02111, EC 2.4.1.1). Catalysed by glycogen phosphorylase: malP (FTT_0417); 4-alpha-glucanotransferase: malA (FTT_0418); pullulanase: pulB (FTT_0412c).
2. D-Glucose 1-phosphate <=> D-Glucose 6-phosphate (R08639, EC 5.4.2.2). Catalysed by phosphoglucomutase: pgm.

## Reaction sequence 29
1. L-Proline <=> (S)-1-Pyrroline-5-carboxylate. L-Proline + Quinone <=> (S)-1-Pyrroline-5-carboxylate + Hydroquinone (R01253, EC 1.5.5.2). Catalysed by RHH-type transcriptional regulator, proline utilization regulon repressor / proline dehydrogenase / delta 1-pyrroline-5-carboxylate dehydrogenase: putA (FTT_1150c).
2. (S)-1-Pyrroline-5-carboxylate <=> L-Glutamate 5-semialdehyde. L-Glutamate 5-semialdehyde <=> (S)-1-Pyrroline-5-carboxylate + H2O (R03314). Non-enzymatic.
3. L-Glutamate 5-semialdehyde <=> L-Glutamate. L-Glutamate 5-semialdehyde + NADP+ + H2O <=> L-Glutamate + NADPH + H+ (R13148, EC 1.2.1.88). Catalysed by RHH-type transcriptional regulator, proline utilization regulon repressor / proline dehydrogenase / delta 1-pyrroline-5-carboxylate dehydrogenase: putA.

## Reaction sequence 30 (genes listed for only part of it)
1. Palmitoyl-CoA <=> trans-Hexadec-2-enoyl-CoA. Palmitoyl-CoA + FAD <=> trans-Hexadec-2-enoyl-CoA + FADH2 (R01279, EC 1.3.99.-). Catalysed by acyl-CoA dehydrogenase: fadE (FTT_1529).
2. trans-Hexadec-2-enoyl-CoA <=> (S)-3-Hydroxyhexadecanoyl-CoA. Reaction R04738. No gene is listed for this step.
3. (S)-3-Hydroxyhexadecanoyl-CoA <=> 3-Oxopalmitoyl-CoA. (S)-3-Hydroxyhexadecanoyl-CoA + NAD+ <=> 3-Oxopalmitoyl-CoA + NADH + H+ (R04737, EC 1.1.1.35). Catalysed by 3-hydroxyacyl-CoA dehydrogenase: fadB_acbP (FTT_1530).
4. 3-Oxopalmitoyl-CoA <=> Tetradecanoyl-CoA + Acetyl-CoA. Tetradecanoyl-CoA + Acetyl-CoA <=> CoA + 3-Oxopalmitoyl-CoA (R03991, EC 2.3.1.16). Catalysed by acetyl-CoA acyltransferase: fadA (FTT_1531).
5. Tetradecanoyl-CoA <=> trans-Tetradec-2-enoyl-CoA. Tetradecanoyl-CoA + FAD <=> trans-Tetradec-2-enoyl-CoA + FADH2 (R03990, EC 1.3.99.-). Catalysed by acyl-CoA dehydrogenase: fadE.
6. trans-Tetradec-2-enoyl-CoA <=> (S)-3-Hydroxytetradecanoyl-CoA. Reaction R04740. No gene is listed for this step.
7. (S)-3-Hydroxytetradecanoyl-CoA <=> 3-Oxotetradecanoyl-CoA. (S)-3-Hydroxytetradecanoyl-CoA + NAD+ <=> 3-Oxotetradecanoyl-CoA + NADH (R04739, EC 1.1.1.35). Catalysed by 3-hydroxyacyl-CoA dehydrogenase: fadB_acbP.
8. 3-Oxotetradecanoyl-CoA <=> Lauroyl-CoA + Acetyl-CoA. Lauroyl-CoA + Acetyl-CoA <=> CoA + 3-Oxotetradecanoyl-CoA (R03858, EC 2.3.1.16). Catalysed by acetyl-CoA acyltransferase: fadA.
9. Lauroyl-CoA <=> 2-trans-Dodecenoyl-CoA. Lauroyl-CoA + FAD <=> 2-trans-Dodecenoyl-CoA + FADH2 (R03857, EC 1.3.99.-). Catalysed by acyl-CoA dehydrogenase: fadE.
10. 2-trans-Dodecenoyl-CoA <=> (S)-3-Hydroxydodecanoyl-CoA. Reaction R04170. No gene is listed for this step.
11. (S)-3-Hydroxydodecanoyl-CoA <=> 3-Oxododecanoyl-CoA. (S)-3-Hydroxydodecanoyl-CoA + NAD+ <=> 3-Oxododecanoyl-CoA + NADH + H+ (R04741, EC 1.1.1.35). Catalysed by 3-hydroxyacyl-CoA dehydrogenase: fadB_acbP.
12. 3-Oxododecanoyl-CoA <=> Decanoyl-CoA + Acetyl-CoA. Decanoyl-CoA + Acetyl-CoA <=> CoA + 3-Oxododecanoyl-CoA (R04742, EC 2.3.1.16). Catalysed by acetyl-CoA acyltransferase: fadA.
13. Decanoyl-CoA <=> trans-Dec-2-enoyl-CoA. Decanoyl-CoA + FAD <=> trans-Dec-2-enoyl-CoA + FADH2 (R04754, EC 1.3.99.-). Catalysed by acyl-CoA dehydrogenase: fadE.
14. trans-Dec-2-enoyl-CoA <=> (S)-Hydroxydecanoyl-CoA. Reaction R04744. No gene is listed for this step.
15. (S)-Hydroxydecanoyl-CoA <=> 3-Oxodecanoyl-CoA. (S)-Hydroxydecanoyl-CoA + NAD+ <=> 3-Oxodecanoyl-CoA + NADH + H+ (R04743, EC 1.1.1.35). Catalysed by 3-hydroxyacyl-CoA dehydrogenase: fadB_acbP.
16. 3-Oxodecanoyl-CoA <=> Octanoyl-CoA + Acetyl-CoA. Octanoyl-CoA + Acetyl-CoA <=> CoA + 3-Oxodecanoyl-CoA (R03778, EC 2.3.1.16). Catalysed by acetyl-CoA acyltransferase: fadA.
17. Octanoyl-CoA <=> trans-Oct-2-enoyl-CoA. Octanoyl-CoA + FAD <=> trans-Oct-2-enoyl-CoA + FADH2 (R03777, EC 1.3.99.-). Catalysed by acyl-CoA dehydrogenase: fadE.
18. trans-Oct-2-enoyl-CoA <=> (S)-3-Hydroxyoctanoyl-CoA. Reaction R04746. No gene is listed for this step.
19. (S)-3-Hydroxyoctanoyl-CoA <=> 3-Oxooctanoyl-CoA. (S)-3-Hydroxyoctanoyl-CoA + NAD+ <=> 3-Oxooctanoyl-CoA + NADH + H+ (R04745, EC 1.1.1.35). Catalysed by 3-hydroxyacyl-CoA dehydrogenase: fadB_acbP.
20. 3-Oxooctanoyl-CoA <=> Hexanoyl-CoA + Acetyl-CoA. Hexanoyl-CoA + Acetyl-CoA <=> CoA + 3-Oxooctanoyl-CoA (R04747, EC 2.3.1.16). Catalysed by acetyl-CoA acyltransferase: fadA.
21. Hexanoyl-CoA <=> trans-Hex-2-enoyl-CoA. Hexanoyl-CoA + FAD <=> trans-Hex-2-enoyl-CoA + FADH2 (R04751, EC 1.3.99.-). Catalysed by acyl-CoA dehydrogenase: fadE.
22. trans-Hex-2-enoyl-CoA <=> (S)-Hydroxyhexanoyl-CoA. Reaction R04749. No gene is listed for this step.
23. (S)-Hydroxyhexanoyl-CoA <=> 3-Oxohexanoyl-CoA. (S)-Hydroxyhexanoyl-CoA + NAD+ <=> 3-Oxohexanoyl-CoA + NADH + H+ (R04748, EC 1.1.1.35). Catalysed by 3-hydroxyacyl-CoA dehydrogenase: fadB_acbP.
24. 3-Oxohexanoyl-CoA <=> Butanoyl-CoA + Acetyl-CoA. Acetyl-CoA + Butanoyl-CoA <=> CoA + 3-Oxohexanoyl-CoA (R01177, EC 2.3.1.16). Catalysed by acetyl-CoA acyltransferase: fadA.
25. Butanoyl-CoA <=> Crotonoyl-CoA. Butanoyl-CoA + FAD <=> FADH2 + Crotonoyl-CoA (R01175, EC 1.3.99.-). Catalysed by acyl-CoA dehydrogenase: fadE.
26. Crotonoyl-CoA <=> (S)-3-Hydroxybutanoyl-CoA. Reaction R03026. No gene is listed for this step.
27. (S)-3-Hydroxybutanoyl-CoA <=> Acetoacetyl-CoA. (S)-3-Hydroxybutanoyl-CoA + NAD+ <=> Acetoacetyl-CoA + NADH + H+ (R01975, EC 1.1.1.35). Catalysed by 3-hydroxyacyl-CoA dehydrogenase: fadB_acbP.
28. Acetoacetyl-CoA <=> Acetyl-CoA. 2 Acetyl-CoA <=> CoA + Acetoacetyl-CoA (R00238, EC 2.3.1.16). Catalysed by acetyl-CoA acyltransferase: fadA.

## Reaction sequence 31 (genes listed for only part of it)
1. GTP <=> Formamidopyrimidine nucleoside triphosphate. GTP + H2O <=> Formamidopyrimidine nucleoside triphosphate (R00428, EC 3.5.4.16). Catalysed by GTP cyclohydrolase IA: folE (FTT_0951c).
2. Formamidopyrimidine nucleoside triphosphate <=> 2,5-Diaminopyrimidine nucleoside triphosphate. Formamidopyrimidine nucleoside triphosphate + H2O <=> 2,5-Diaminopyrimidine nucleoside triphosphate + Formate (R05046, EC 3.5.4.16). Catalysed by GTP cyclohydrolase IA: folE.
3. 2,5-Diaminopyrimidine nucleoside triphosphate <=> 2,5-Diamino-6-(5'-triphosphoryl-3',4'-trihydroxy-2'-oxopentyl)-amino-4-oxopyrimidine (R05048, EC 3.5.4.16). Catalysed by GTP cyclohydrolase IA: folE.
4. 2,5-Diamino-6-(5'-triphosphoryl-3',4'-trihydroxy-2'-oxopentyl)-amino-4-oxopyrimidine <=> 7,8-Dihydroneopterin 3'-triphosphate. 7,8-Dihydroneopterin 3'-triphosphate + H2O <=> 2,5-Diamino-6-(5'-triphosphoryl-3',4'-trihydroxy-2'-oxopentyl)-amino-4-oxopyrimidine (R04639, EC 3.5.4.16). Catalysed by GTP cyclohydrolase IA: folE.
5. 7,8-Dihydroneopterin 3'-triphosphate <=> Dihydroneopterin phosphate. Reaction R04638. No gene is listed for this step.
6. Dihydroneopterin phosphate <=> 7,8-Dihydroneopterin. Reaction R04621. No gene is listed for this step.
7. 7,8-Dihydroneopterin <=> 6-(Hydroxymethyl)-7,8-dihydropterin. 7,8-Dihydroneopterin <=> Glycolaldehyde + 6-(Hydroxymethyl)-7,8-dihydropterin (R03504, EC 4.1.2.25). Catalysed by 7,8-dihydroneopterin aldolase/epimerase/oxygenase: folB (FTT_0943c).
8. 6-(Hydroxymethyl)-7,8-dihydropterin <=> 6-Hydroxymethyl-7,8-dihydropterin diphosphate. ATP + 6-(Hydroxymethyl)-7,8-dihydropterin <=> AMP + 6-Hydroxymethyl-7,8-dihydropterin diphosphate (R03503, EC 2.7.6.3). Catalysed by 2-amino-4-hydroxy-6-hydroxymethyldihydropteridine diphosphokinase / dihydropteroate synthase: folK (FTT_0942c).
9. From the product of step 7: 6-(Hydroxymethyl)-7,8-dihydropterin <=> Dihydropteroate. 6-(Hydroxymethyl)-7,8-dihydropterin + 4-Aminobenzoate <=> Dihydropteroate + H2O (R03066, EC 2.5.1.15). Catalysed by 2-amino-4-hydroxy-6-hydroxymethyldihydropteridine diphosphokinase / dihydropteroate synthase: folK.
10. From the product of step 8: 6-Hydroxymethyl-7,8-dihydropterin diphosphate <=> Dihydropteroate. 6-Hydroxymethyl-7,8-dihydropterin diphosphate + 4-Aminobenzoate <=> Diphosphate + Dihydropteroate (R03067, EC 2.5.1.15). Catalysed by 2-amino-4-hydroxy-6-hydroxymethyldihydropteridine diphosphokinase / dihydropteroate synthase: folK.
11. Dihydropteroate <=> Dihydrofolate. ATP + Dihydropteroate + L-Glutamate <=> ADP + Orthophosphate + Dihydrofolate (R02237, EC 6.3.2.12, 6.3.2.17). Catalysed by dihydrofolate synthase / folylpolyglutamate synthase: folC (FTT_0371c).
12. Dihydrofolate <=> Tetrahydrofolate. Tetrahydrofolate + NAD+ <=> Dihydrofolate + NADH + H+ (R00936, EC 1.5.1.3). Catalysed by dihydrofolate reductase: folA (FTT_0312c). Alternatively: Tetrahydrofolate + NADP+ <=> Dihydrofolate + NADPH + H+ (R00939, EC 1.5.1.3). Catalysed by dihydrofolate reductase: folA.

## Reaction sequence 32 (genes listed for only part of it)
1. UDP-N-acetyl-alpha-D-glucosamine <=> UDP-3-O-(3-hydroxytetradecanoyl)-N-acetylglucosamine. (3R)-3-Hydroxytetradecanoyl-[acyl-carrier protein] + UDP-N-acetyl-alpha-D-glucosamine <=> Acyl-carrier protein + UDP-3-O-(3-hydroxytetradecanoyl)-N-acetylglucosamine (R04567, EC 2.3.1.129). Catalysed by UDP-N-acetylglucosamine acyltransferase: lpxA (FTT_1569c).
2. UDP-3-O-(3-hydroxytetradecanoyl)-N-acetylglucosamine <=> UDP-3-O-(3-hydroxytetradecanoyl)-D-glucosamine. UDP-3-O-(3-hydroxytetradecanoyl)-N-acetylglucosamine + H2O <=> UDP-3-O-(3-hydroxytetradecanoyl)-D-glucosamine + Acetate (R04587, EC 3.5.1.108). Catalysed by UDP-3-O-[3-hydroxymyristoyl] N-acetylglucosamine deacetylase: lpxC (FTT_0189).
3. UDP-3-O-(3-hydroxytetradecanoyl)-D-glucosamine <=> UDP-2,3-bis(3-hydroxytetradecanoyl)glucosamine. UDP-3-O-(3-hydroxytetradecanoyl)-D-glucosamine + (3R)-3-Hydroxytetradecanoyl-[acyl-carrier protein] <=> UDP-2,3-bis(3-hydroxytetradecanoyl)glucosamine + Acyl-carrier protein (R04550, EC 2.3.1.191). Catalysed by UDP-3-O-[3-hydroxymyristoyl] glucosamine N-acyltransferase: lpxD2 (FTT_0286c), lpxD (FTT_1571c).
4. UDP-2,3-bis(3-hydroxytetradecanoyl)glucosamine <=> Lipid X. UDP-2,3-bis(3-hydroxytetradecanoyl)glucosamine + H2O <=> UMP + Lipid X (R04549, EC 3.6.1.54). Catalysed by UDP-2,3-diacylglucosamine hydrolase: lpxH (FTT_0436c).
5. UDP-2,3-bis(3-hydroxytetradecanoyl)glucosamine + Lipid X <=> Lipid A disaccharide. UDP-2,3-bis(3-hydroxytetradecanoyl)glucosamine + Lipid X <=> UDP + Lipid A disaccharide (R04606, EC 2.4.1.182). Catalysed by lipid-A-disaccharide synthase: lpxB (FTT_1568c).
6. Lipid A disaccharide <=> 2,3,2'3'-Tetrakis(3-hydroxytetradecanoyl)-D-glucosaminyl-1,6-beta-D-glucosamine 1,4'-bisphosphate. ATP + Lipid A disaccharide <=> ADP + 2,3,2'3'-Tetrakis(3-hydroxytetradecanoyl)-D-glucosaminyl-1,6-beta-D-glucosamine 1,4'-bisphosphate (R04657, EC 2.7.1.130). Catalysed by tetraacyldisaccharide 4'-kinase: lpxK (FTT_0110).
7. 2,3,2'3'-Tetrakis(3-hydroxytetradecanoyl)-D-glucosaminyl-1,6-beta-D-glucosamine 1,4'-bisphosphate <=> 3-Deoxy-D-manno-octulosonyl-lipid IV(A). 2,3,2'3'-Tetrakis(3-hydroxytetradecanoyl)-D-glucosaminyl-1,6-beta-D-glucosamine 1,4'-bisphosphate + CMP-3-deoxy-D-manno-octulosonate <=> 3-Deoxy-D-manno-octulosonyl-lipid IV(A) + CMP (R04658, EC 2.4.99.12). Catalysed by 3-deoxy-D-manno-octulosonic-acid transferase: kdtA (FTT_1561).
8. 3-Deoxy-D-manno-octulosonyl-lipid IV(A) <=> KDO2-lipid IVA. 3-Deoxy-D-manno-octulosonyl-lipid IV(A) + CMP-3-deoxy-D-manno-octulosonate <=> KDO2-lipid IVA + CMP (R05074, EC 2.4.99.13). Catalysed by 3-deoxy-D-manno-octulosonic-acid transferase: kdtA.
9. KDO2-lipid IVA <=> Lauroyl-KDO2-lipid IV(A). Dodecanoyl-[acyl-carrier protein] + KDO2-lipid IVA <=> Lauroyl-KDO2-lipid IV(A) + Acyl-carrier protein (R05146, EC 2.3.1.241). Catalysed by Kdo2-lipid IVA lauroyltransferase/acyltransferase: htrB (FTT_0231c), ddg (FTT_0232c).
10. Lauroyl-KDO2-lipid IV(A) <=> KDO2-lipid A. Reaction R05075. No gene is listed for this step.

## Reaction sequence 33 (genes listed for only part of it)
1. alpha-D-Glucose <=> alpha-D-Glucose 6-phosphate. Reaction R01786 (glk1, FTT_0932), as in step 1 of reaction sequence 23.
2. alpha-D-Glucose 6-phosphate <=> D-Fructose 6-phosphate (R13199, EC 5.3.1.9). Catalysed by glucose-6-phosphate isomerase: pgi (FTT_1315c).
3. D-Fructose 6-phosphate <=> D-Fructose 1,6-bisphosphate. Reaction R00756 or R05805. No gene is listed for this step.
4. D-Fructose 1,6-bisphosphate <=> Glycerone phosphate + D-Glyceraldehyde 3-phosphate. Reaction R01068 (fbaB), as in step 7 of reaction sequence 6.
5. Glycerone phosphate <=> D-Glyceraldehyde 3-phosphate. Reaction R01015 (tpiA), as in step 6 of reaction sequence 6.
6. D-Glyceraldehyde 3-phosphate <=> 3-Phospho-D-glyceroyl phosphate. Reaction R01061 (gapA), as in step 5 of reaction sequence 6.
7. 3-Phospho-D-glyceroyl phosphate <=> 3-Phospho-D-glycerate. Reaction R01512 (pgk), as in step 4 of reaction sequence 6.
8. 3-Phospho-D-glycerate <=> 2-Phospho-D-glycerate. Reaction R01518 (gpmI), as in step 3 of reaction sequence 6.
9. 2-Phospho-D-glycerate <=> Phosphoenolpyruvate. Reaction R00658 (eno), as in step 2 of reaction sequence 6.
10. Phosphoenolpyruvate <=> Pyruvate. ATP + Pyruvate <=> ADP + Phosphoenolpyruvate (R00200, EC 2.7.1.40). Catalysed by pyruvate kinase: pyk (FTT_1366c).

## Reaction sequence 34 (genes listed for only part of it)
1. L-Glutamate <=> L-Glutamyl-tRNA(Glu). tRNA(Glu) + L-Glutamate + ATP <=> L-Glutamyl-tRNA(Glu) + Diphosphate + AMP (R05578, EC 6.1.1.17). Catalysed by glutamyl-tRNA synthetase: gltX (FTT_0307).
2. L-Glutamyl-tRNA(Glu) <=> (S)-4-Amino-5-oxopentanoate. L-Glutamyl-tRNA(Glu) + NADPH + H+ <=> (S)-4-Amino-5-oxopentanoate + tRNA(Glu) + NADP+ (R04109, EC 1.2.1.70). Catalysed by glutamyl-tRNA reductase: hemA (FTT_0167).
3. (S)-4-Amino-5-oxopentanoate <=> 5-Aminolevulinate. 5-Aminolevulinate <=> (S)-4-Amino-5-oxopentanoate (R02272, EC 5.4.3.8). Catalysed by glutamate-1-semialdehyde 2,1-aminomutase: hemL (FTT_0927).
4. 5-Aminolevulinate <=> Porphobilinogen. 2 5-Aminolevulinate <=> Porphobilinogen + 2 H2O (R00036, EC 4.2.1.24). Catalysed by porphobilinogen synthase: hemB (FTT_0462).
5. Porphobilinogen <=> Hydroxymethylbilane. 4 Porphobilinogen + H2O <=> Hydroxymethylbilane + 4 Ammonia (R00084, EC 2.5.1.61). Catalysed by hydroxymethylbilane synthase: hemC (FTT_0259).
6. Hydroxymethylbilane <=> Uroporphyrinogen III. Hydroxymethylbilane <=> Uroporphyrinogen III + H2O (R03165, EC 4.2.1.75). Catalysed by uroporphyrinogen-III synthase: hemD (FTT_1408c).
7. Uroporphyrinogen III <=> Coproporphyrinogen III. Uroporphyrinogen III <=> Coproporphyrinogen III + 4 CO2 (R03197, EC 4.1.1.37). Catalysed by uroporphyrinogen decarboxylase: hemE (FTT_0047).
8. Coproporphyrinogen III <=> Protoporphyrinogen IX. Coproporphyrinogen III + Oxygen <=> Protoporphyrinogen IX + 2 CO2 + 2 H2O (R03220, EC 1.3.3.3). Catalysed by coproporphyrinogen III oxidase: hemF (FTT_1063).
9. Protoporphyrinogen IX <=> Protoporphyrin. Reaction R03222 or R09489 or R12605. No gene is listed for this step.
10. Protoporphyrin <=> Heme. Protoporphyrin + Fe2+ <=> Heme + 2 H+ (R00310, EC 4.98.1.1). Catalysed by protoporphyrin/coproporphyrin ferrochelatase: hemH (FTT_1138).

## Reaction sequence 35 (genes listed for only part of it)
1. GTP <=> 2,5-Diamino-6-(5-phospho-D-ribosylamino)pyrimidin-4(3H)-one. GTP + 4 H2O <=> Formate + 2,5-Diamino-6-(5-phospho-D-ribosylamino)pyrimidin-4(3H)-one + 2 Orthophosphate (R00425, EC 3.5.4.25). Catalysed by 3,4-dihydroxy 2-butanone 4-phosphate synthase / GTP cyclohydrolase II: ribA (FTT_1673).
2. 2,5-Diamino-6-(5-phospho-D-ribosylamino)pyrimidin-4(3H)-one <=> 5-Amino-6-(5'-phosphoribosylamino)uracil. 2,5-Diamino-6-(5-phospho-D-ribosylamino)pyrimidin-4(3H)-one + H2O <=> 5-Amino-6-(5'-phosphoribosylamino)uracil + Ammonia (R03459, EC 3.5.4.26). Catalysed by diaminohydroxyphosphoribosylaminopyrimidine deaminase / 5-amino-6-(5-phosphoribosylamino)uracil reductase: ribD (FTT_1671).
3. 5-Amino-6-(5'-phosphoribosylamino)uracil <=> 5-Amino-6-(5'-phospho-D-ribitylamino)uracil. 5-Amino-6-(5'-phospho-D-ribitylamino)uracil + NADP+ <=> 5-Amino-6-(5'-phosphoribosylamino)uracil + NADPH + H+ (R03458, EC 1.1.1.193). Catalysed by diaminohydroxyphosphoribosylaminopyrimidine deaminase / 5-amino-6-(5-phosphoribosylamino)uracil reductase: ribD.
4. 5-Amino-6-(5'-phospho-D-ribitylamino)uracil <=> 5-Amino-6-(1-D-ribitylamino)uracil. Reaction R07280. No gene is listed for this step.
5. New starting compound: D-Ribulose 5-phosphate <=> L-3,4-Dihydroxybutan-2-one 4-phosphate. D-Ribulose 5-phosphate <=> L-3,4-Dihydroxybutan-2-one 4-phosphate + Formate (R07281, EC 4.1.99.12). Catalysed by 3,4-dihydroxy 2-butanone 4-phosphate synthase / GTP cyclohydrolase II: ribA.
6. 5-Amino-6-(1-D-ribitylamino)uracil + L-3,4-Dihydroxybutan-2-one 4-phosphate <=> 6,7-Dimethyl-8-(D-ribityl)lumazine. 5-Amino-6-(1-D-ribitylamino)uracil + L-3,4-Dihydroxybutan-2-one 4-phosphate <=> 6,7-Dimethyl-8-(D-ribityl)lumazine + 2 H2O + Orthophosphate (R04457, EC 2.5.1.78). Catalysed by 6,7-dimethyl-8-ribityllumazine synthase: ribH (FTT_1674).
7. 6,7-Dimethyl-8-(D-ribityl)lumazine <=> Riboflavin. 2 6,7-Dimethyl-8-(D-ribityl)lumazine <=> Riboflavin + 5-Amino-6-(1-D-ribitylamino)uracil (R00066, EC 2.5.1.9). Catalysed by riboflavin synthase: ribB (FTT_1672).
8. Riboflavin <=> FMN. ATP + Riboflavin <=> ADP + FMN (R00549, EC 2.7.1.26). Catalysed by riboflavin kinase / FMN adenylyltransferase: ribF (FTT_0916c).
9. FMN <=> FAD. ATP + FMN <=> Diphosphate + FAD (R00161, EC 2.7.7.2). Catalysed by riboflavin kinase / FMN adenylyltransferase: ribF.

## Reaction sequence 36 (genes listed for only part of it)
1. Chorismate <=> 4-Hydroxybenzoate. 4-Hydroxybenzoate + Pyruvate <=> Chorismate (R01302, EC 4.1.3.40). Catalysed by chorismate lyase: FTT_0857c.
2. 4-Hydroxybenzoate + all-trans-Polyprenyl diphosphate <=> 4-Hydroxy-3-polyprenylbenzoate. all-trans-Polyprenyl diphosphate + 4-Hydroxybenzoate <=> 4-Hydroxy-3-polyprenylbenzoate + Diphosphate (R05000, EC 2.5.1.39). Catalysed by 4-hydroxybenzoate polyprenyltransferase: ubiA (FTT_0856c).
3. 4-Hydroxy-3-polyprenylbenzoate <=> 2-Polyprenylphenol. Reaction R04985. No gene is listed for this step.
4. 2-Polyprenylphenol <=> 2-Polyprenyl-6-hydroxyphenol. 2-Polyprenylphenol + NADPH + H+ + Oxygen <=> 2-Polyprenyl-6-hydroxyphenol + NADP+ + H2O (R08768, EC 1.14.13.240). Catalysed by 2-polyprenylphenol 6-hydroxylase: visC (FTT_1217c).
5. 2-Polyprenyl-6-hydroxyphenol <=> 2-Polyprenyl-6-methoxyphenol. 2-Polyprenyl-6-hydroxyphenol + S-Adenosyl-L-methionine <=> 2-Polyprenyl-6-methoxyphenol + S-Adenosyl-L-homocysteine (R08769, EC 2.1.1.222). Catalysed by 2-polyprenyl-6-hydroxyphenyl methylase / 3-demethylubiquinone-9 3-methyltransferase: ubiG (FTT_1590c).
6. 2-Polyprenyl-6-methoxyphenol <=> 2-Methoxy-6-all-trans-polyprenyl-1,4-benzoquinol. 2-Polyprenyl-6-methoxyphenol + Oxygen <=> 2-Methoxy-6-all-trans-polyprenyl-1,4-benzoquinol + H2O (R12658, EC 1.14.13.-). Catalysed by 2-octaprenyl-6-methoxyphenol hydroxylase: ubiH (FTT_1218c).
7. 2-Methoxy-6-all-trans-polyprenyl-1,4-benzoquinol <=> 5-Methoxy-2-methyl-3-(all-trans-polyprenyl)benzene-1,4-diol. S-Adenosyl-L-methionine + 2-Methoxy-6-all-trans-polyprenyl-1,4-benzoquinol <=> S-Adenosyl-L-homocysteine + 5-Methoxy-2-methyl-3-(all-trans-polyprenyl)benzene-1,4-diol (R09737, EC 2.1.1.201). Catalysed by demethylmenaquinone methyltransferase / 2-methoxy-6-polyprenyl-1,4-benzoquinol methylase: ubiE (FTT_1296).
8. 5-Methoxy-2-methyl-3-(all-trans-polyprenyl)benzene-1,4-diol <=> 3-Demethylubiquinol. 5-Methoxy-2-methyl-3-(all-trans-polyprenyl)benzene-1,4-diol + Reduced acceptor + Oxygen <=> 3-Demethylubiquinol + Acceptor + H2O (R12067, EC 1.14.99.60). Catalysed by 3-demethoxyubiquinol 3-hydroxylase: FTT_0537.
9. 3-Demethylubiquinol <=> Ubiquinol. S-Adenosyl-L-methionine + 3-Demethylubiquinol <=> S-Adenosyl-L-homocysteine + Ubiquinol (R12657, EC 2.1.1.64). Catalysed by 2-polyprenyl-6-hydroxyphenyl methylase / 3-demethylubiquinone-9 3-methyltransferase: ubiG.

## Reaction sequence 37 (genes listed for only part of it)
1. D-Glyceraldehyde 3-phosphate + Pyruvate <=> 1-Deoxy-D-xylulose 5-phosphate. Pyruvate + D-Glyceraldehyde 3-phosphate <=> 1-Deoxy-D-xylulose 5-phosphate + CO2 (R05636, EC 2.2.1.7). Catalysed by 1-deoxy-D-xylulose-5-phosphate synthase: dxs (FTT_1018c).
2. 1-Deoxy-D-xylulose 5-phosphate <=> 2-C-Methyl-D-erythritol 4-phosphate. 2-C-Methyl-D-erythritol 4-phosphate + NADP+ <=> 1-Deoxy-D-xylulose 5-phosphate + NADPH + H+ (R05688, EC 1.1.1.267). Catalysed by 1-deoxy-D-xylulose-5-phosphate reductoisomerase: dxr (FTT_1574c).
3. 2-C-Methyl-D-erythritol 4-phosphate <=> 4-(Cytidine 5'-diphospho)-2-C-methyl-D-erythritol. 2-C-Methyl-D-erythritol 4-phosphate + CTP <=> 4-(Cytidine 5'-diphospho)-2-C-methyl-D-erythritol + Diphosphate (R05633, EC 2.7.7.60). Catalysed by 2-C-methyl-D-erythritol 4-phosphate cytidylyltransferase: ispD (FTT_0711).
4. 4-(Cytidine 5'-diphospho)-2-C-methyl-D-erythritol <=> 2-Phospho-4-(cytidine 5'-diphospho)-2-C-methyl-D-erythritol. 4-(Cytidine 5'-diphospho)-2-C-methyl-D-erythritol + ATP <=> 2-Phospho-4-(cytidine 5'-diphospho)-2-C-methyl-D-erythritol + ADP (R05634, EC 2.7.1.148). Catalysed by 4-diphosphocytidyl-2-C-methyl-D-erythritol kinase: ipk (FTT_0271).
5. 2-Phospho-4-(cytidine 5'-diphospho)-2-C-methyl-D-erythritol <=> 2-C-Methyl-D-erythritol 2,4-cyclodiphosphate. 2-Phospho-4-(cytidine 5'-diphospho)-2-C-methyl-D-erythritol <=> 2-C-Methyl-D-erythritol 2,4-cyclodiphosphate + CMP (R05637, EC 4.6.1.12). Catalysed by 2-C-methyl-D-erythritol 2,4-cyclodiphosphate synthase: ispF (FTT_1128).
6. 2-C-Methyl-D-erythritol 2,4-cyclodiphosphate <=> 1-Hydroxy-2-methyl-2-butenyl 4-diphosphate. 2-C-Methyl-D-erythritol 2,4-cyclodiphosphate + 2 Reduced ferredoxin <=> 1-Hydroxy-2-methyl-2-butenyl 4-diphosphate + H2O + 2 Oxidized ferredoxin (R08689, EC 1.17.7.1). Catalysed by (E)-4-hydroxy-3-methylbut-2-enyl-diphosphate synthase: ispG (FTT_0607). Alternatively: 1-Hydroxy-2-methyl-2-butenyl 4-diphosphate + H2O + Oxidized flavodoxin <=> 2-C-Methyl-D-erythritol 2,4-cyclodiphosphate + Reduced flavodoxin (R10859, EC 1.17.7.3). Catalysed by (E)-4-hydroxy-3-methylbut-2-enyl-diphosphate synthase: ispG.
7. 1-Hydroxy-2-methyl-2-butenyl 4-diphosphate <=> Isopentenyl diphosphate. 1-Hydroxy-2-methyl-2-butenyl 4-diphosphate + 2 Reduced ferredoxin + 2 H+ <=> Isopentenyl diphosphate + 2 Oxidized ferredoxin + H2O (R05884, EC 1.17.7.4). Catalysed by 4-hydroxy-3-methylbut-2-en-1-yl diphosphate reductase: ispH (FTT_0833).
8. Isopentenyl diphosphate <=> Dimethylallyl diphosphate. Reaction R01123. No gene is listed for this step.

## Reaction sequence 38 (genes listed for only part of it)
1. Pyruvate <=> (S)-2-Acetolactate. (S)-2-Acetolactate + CO2 <=> 2 Pyruvate (R00226, EC 2.2.1.6). Catalysed by acetolactate synthase I/III small subunit: ilvH (FTT_0642).
2. (S)-2-Acetolactate => 3-Hydroxy-3-methyl-2-oxobutanoic acid. Reaction R05071. No gene is listed for this step.

Name of this pathway: Metabolic pathways - Francisella tularensis subsp. tularensis SCHU S4
KEGG pathway ftu01100
